Organism: Saccharomyces cerevisiae S288C
Source: YMDB

Proteins:
Probable 1-acyl-sn-glycerol-3-phosphate acyltransferase (SLC1, YDL052C, P33333); Glycerol-3-phosphate O-acyltransferase 1 (GPT1, YBL011W, P32784); Glycerol-3-phosphate O-acyltransferase 2 (GPT2, YKR067W, P36148); Lysophospholipid acyltransferase (ALE1, YOR175C, Q08548); CDP-diacylglycerol--glycerol-3-phosphate 3-phosphatidyltransferase (PGS1, YCL004W, P25578); Phosphatidate cytidylyltransferase (CDS1, YBR029C, P38221); Cardiolipin synthase (CRD1, YDL142C, Q07560); Lipase 5 (TGL5, YOR081C, Q12043); Lipase 4 (TGL4, YKR089C, P36165); Phosphatidylglycerophosphatase GEP4, mitochondrial (GEP4, YHR100C, P38812); Taz1p (N1NWI7); Cld1p (N1P9W4); Mitochondrial distribution and morphology protein 35 (MDM35, YKL053C-A, O60200); Mitochondrial distribution and morphology protein 10 (MDM10, YAL010C, P18409); Maintenance of mitochondrial morphology protein 1 (MMM1, YLL006W, P41800); Mitochondrial distribution and morphology protein 34 (MDM34, YGL219C, P53083); Phosphatidate cytidylyltransferase, mitochondrial (TAM41, YGR046W, P53230); Protein UPS1, mitochondrial (UPS1, YLR193C, Q05776); Lysophosphatidic acid:oleoyl-CoA acyltransferase 1 (LOA1, YPR139C, Q06508); Mitochondrial distribution and morphology protein 12 (MDM12, YOL009C, Q92328)

Metabolites:
Coenzyme A; Glycerol 3-phosphate; Pyrophosphate; LPA(16:0/0:0); Cytidine triphosphate; Palmityl-CoA; Dihydroxyacetone phosphate; Cytidine monophosphate; NADPH; NADP; hexadec-2-enoyl-CoA; palmitoyl-CoA; hydron; water; phosphate; PA(16:0/16:1(9Z)); CL(14:1(9Z)/22:0/14:1(11Z)/22:0); 1-MLCL(0:0/16:0/16:0/16:0); 2-MLCL(16:0/16:0/16:0/0:0); CDP-DG(14:1(11Z)/22:0); CDP-DG(14:1(9Z)/22:0); PA(14:1(9Z)/22:0); PGP(14:1(9Z)/22:0); PG(14:1(9Z)/22:0); Glycerone phosphate

Reactions of these enzymes among the pathway's metabolites:
1. PA(14:1(9Z)/22:0) + Hydrogen Ion + Cytidine triphosphate => Pyrophosphate + CDP-DG(14:1(9Z)/22:0); enzyme: Phosphatidate cytidylyltransferase (CDS1), Phosphatidate cytidylyltransferase, mitochondrial (TAM41)
2. CDP-DG(14:1(9Z)/22:0) + Glycerol 3-phosphate => PGP(14:1(9Z)/22:0) + Hydrogen Ion + Cytidine monophosphate; enzyme: CDP-diacylglycerol--glycerol-3-phosphate 3-phosphatidyltransferase (PGS1)
3. PGP(14:1(9Z)/22:0) + Water => Phosphate + PG(14:1(9Z)/22:0); enzyme: Phosphatidylglycerophosphatase GEP4, mitochondrial (GEP4)
4. PG(14:1(9Z)/22:0) + CDP-DG(14:1(11Z)/22:0) => Cytidine monophosphate + Hydrogen Ion + CL(14:1(9Z)/22:0/14:1(11Z)/22:0); enzyme: Cardiolipin synthase (CRD1)
5. CL(14:1(9Z)/22:0/14:1(11Z)/22:0) => 1-MLCL(0:0/16:0/16:0/16:0); enzyme: Cld1p (N1P9W4)
6. 2-MLCL(16:0/16:0/16:0/0:0) => CL(14:1(9Z)/22:0/14:1(11Z)/22:0); enzyme: Taz1p (N1NWI7)

Pathway: Cardiolipin Biosynthesis CL(14:1(9Z)/22:0/14:1(11Z)/22:0) (PW011365)